One subsystem of Path2Models BMID000000140471, a genome-scale metabolic model of Cyanothece sp. (strain PCC 7822): 3 reactions and 2 genes.
The model assigns no subsystems; reactions are grouped by the KEGG pathway of their KEGG reaction, so a group may be only a fragment of its pathway. Arrows are two-way because the pipeline did not curate directions.

1. L-Phenylalanine:2-oxoglutarate aminotransferase, EC 2.6.1.1, 2.6.1.24, 2.6.1.42, 2.6.1.5, 2.6.1.57, 2.6.1.58, 2.6.1.60, 2.6.1.7, 2.6.1.9
   2-oxoglutarate + L-phenylalanine ⇌ keto-phenylpyruvate + L-glutamate  (intracellular)
   Genes: Cyan7822_5578 or Cyan7822_0269

2. L-phenylalanine:pyruvate aminotransferase, EC 2.6.1.58
   pyruvate + L-phenylalanine ⇌ keto-phenylpyruvate + L-alanine zwitterion  (intracellular)
   Genes: Cyan7822_0269 or Cyan7822_5578

3. (S)-2-Amino-6-oxohexanoate hydro-lyase (spontaneous), EC 1.4.1.18
   H(+) + H2O + L-1-piperideine-6-carboxylate ⇌ allysine zwitterion  (intracellular)

Subsystem: Tropane, piperidine and pyridine alkaloid biosynthesis